Nicotinate and nicotinamide metabolism in an organism or community that the file does not name
Subsystem of Bacteroides_59 (cgj-tang/MAMBO_MCMC_run), a genome-scale metabolic model of an organism or community that the file does not name. It holds 12 reactions and 10 genes.
The model file names no subsystems; reactions are grouped by the subsystem or pathway that their identifiers have in BiGG, VMH, KEGG or MetaCyc, so a group may be only a fragment of its pathway.

1. L-aspartate oxidase (rxn00338_c0), EC 1.4.3.16
   O2 + L-Aspartate -> H2O2 + H+ + Iminoaspartate  (cytosol_0)
   Genes: kb|g.1678.peg.955

2. quinolinate synthase (rxn02988_c0), EC 2.5.1.72
   Glycerone-phosphate + Iminoaspartate -> 2 H2O + Phosphate + H+ + Quinolinate  (cytosol_0)
   Genes: kb|g.1678.peg.2817

3. Nicotinate-nucleotide:pyrophosphate phosphoribosyltransferase (rxn02402_c0), EC 2.4.2.19
   2 H+ + PRPP + Quinolinate -> CO2 + PPi + Nicotinate ribonucleotide  (cytosol_0)
   Genes: kb|g.1678.peg.835

4. ATP:nicotinamide-nucleotide adenylyltransferase (rxn02155_c0), EC 2.7.7.1, 2.7.7.18
   ATP + Nicotinate ribonucleotide <-> PPi + Deamido-NAD  (cytosol_0)
   Genes: kb|g.1678.peg.2816

5. Deamino-NAD+:ammonia ligase (AMP-forming) (rxn00138_c0), EC 6.3.1.5, 6.3.5.1
   ATP + NH3 + Deamido-NAD -> NAD + PPi + AMP  (cytosol_0)
   Genes: kb|g.1678.peg.286

6. Deamido-NAD+:L-glutamine amido-ligase (AMP-forming) (rxn00190_c0), EC 6.3.5.1
   H2O + ATP + L-Glutamine + Deamido-NAD -> NAD + PPi + AMP + L-Glutamate  (cytosol_0)
   Genes: kb|g.1678.peg.286

7. Nicotinate D-ribonucleotide phosphohydrolase (rxn02400_c0), EC 3.1.3.5
   H2O + Nicotinate ribonucleotide -> Phosphate + H+ + Nicotinate D-ribonucleoside  (cytosol_0)
   Genes: kb|g.1678.peg.622

8. Nicotinate D-ribonucleoside:orthophosphate ribosyltransferase (rxn01647_c0), EC 2.4.2.1
   Phosphate + Nicotinate D-ribonucleoside <-> Niacin + Ribose 1-phosphate  (cytosol_0)
   Genes: (kb|g.1678.peg.277) or (kb|g.1678.peg.711)

9. Nicotinate D-ribonucleotide:pyrophosphate phosphoribosyltransferase (rxn01265_c0), EC 2.4.2.11
   PPi + Nicotinate ribonucleotide <-> H+ + PRPP + Niacin  (cytosol_0)
   Genes: kb|g.1678.peg.3190

10. N-Ribosylnicotinamide:orthophosphate ribosyltransferase (rxn01646_c0), EC 2.4.2.1
   Phosphate + N-Ribosylnicotinamide <-> Nicotinamide + Ribose 1-phosphate  (cytosol_0)
   Genes: (kb|g.1678.peg.277) or (kb|g.1678.peg.711)

11. Nicotinamide ribonucleotide phosphohydrolase (rxn01670_c0), EC 3.1.3.5
   H2O + Nicotinamide ribonucleotide -> Phosphate + H+ + N-Ribosylnicotinamide  (cytosol_0)
   Genes: kb|g.1678.peg.622

12. ATP:NAD+ 2'-phosphotransferase (rxn00077_c0), EC 2.7.1.23
   ATP + NAD <-> NADP + ADP  (cytosol_0)
   Genes: kb|g.1678.peg.2560